glucose and glucose-1-phosphate degradation in an organism or community that the file does not name
Subsystem of C_comes_ATCC27758 (cumbof/muODE), a genome-scale metabolic model of an organism or community that the file does not name. It holds 42 reactions and 2 genes.

1. ATP:D-glucose 6-phosphotransferase (rxn00216_c0), EC 2.7.1.1, 2.7.1.2
   D-Glucose + ATP → H+ + ADP + D-glucose-6-phosphate  (cytosol)
   Genes: NZ_DS499516_1_218

2. alpha-D-Glucose 1-phosphate 1,6-phosphomutase (rxn00704_c0), EC 5.4.2.2
   Glucose-1-phosphate ⇌ D-glucose-6-phosphate  (cytosol)
   Genes: NZ_DS499514_1_26

3. ITP:D-glucose 6-phosphotransferase (rxn00518_c0), EC 2.7.1.1, 2.7.1.2
   D-Glucose + ITP → H+ + D-glucose-6-phosphate + IDP  (cytosol)
   Genes: NZ_DS499516_1_218

4. ATP:D-fructose 6-phosphotransferase (rxn00547_c0), EC 2.7.1.1, 2.7.1.2
   ATP + D-Fructose → H+ + ADP + D-fructose-6-phosphate  (cytosol)
   Genes: NZ_DS499516_1_218

5. ITP:D-fructose 6-phosphotransferase (rxn00635_c0), EC 2.7.1.1, 2.7.1.2
   ITP + D-Fructose → H+ + IDP + D-fructose-6-phosphate  (cytosol)
   Genes: NZ_DS499516_1_218

6. D-Ribose 1,5-phosphomutase (rxn00778_c0), EC 5.4.2.2
   Ribose 1-phosphate ⇌ ribose-5-phosphate  (cytosol)
   Genes: NZ_DS499514_1_26

7. dATP:D-glucose 6-phosphotransferase (rxn00841_c0), EC 2.7.1.1, 2.7.1.2
   D-Glucose + dATP → H+ + D-glucose-6-phosphate + dADP  (cytosol)
   Genes: NZ_DS499516_1_218

8. dATP:D-fructose 6-phosphotransferase (rxn00842_c0), EC 2.7.1.1, 2.7.1.2
   D-Fructose + dATP → H+ + D-fructose-6-phosphate + dADP  (cytosol)
   Genes: NZ_DS499516_1_218

9. ATP:D-mannose 6-phosphotransferase (rxn00975_c0), EC 2.7.1.1, 2.7.1.2
   ATP + D-Mannose → H+ + ADP + D-mannose-6-phosphate  (cytosol)
   Genes: NZ_DS499516_1_218

10. ITP:D-mannose 6-phosphotransferase (rxn00976_c0), EC 2.7.1.1, 2.7.1.2
   ITP + D-Mannose → H+ + IDP + D-mannose-6-phosphate  (cytosol)
   Genes: NZ_DS499516_1_218

11. dATP:D-mannose 6-phosphotransferase (rxn00978_c0), EC 2.7.1.1, 2.7.1.2
   dATP + D-Mannose → H+ + D-mannose-6-phosphate + dADP  (cytosol)
   Genes: NZ_DS499516_1_218

12. ATP:beta-D-glucose 6-phosphotransferase (rxn01169_c0), EC 2.7.1.1, 2.7.1.2
   beta-D-Glucose + ATP → H+ + ADP + beta-D-Glucose 6-phosphate  (cytosol)
   Genes: NZ_DS499516_1_218

13. alpha-D-glucose 1,6-phosphomutase (rxn12204_c0), EC 5.4.2.2
   Glucose-1-phosphate ⇌ beta-D-Glucose 6-phosphate  (cytosol)
   Genes: NZ_DS499514_1_26

14. ATP:D-glucosamine 6-phosphotransferase (rxn01439_c0), EC 2.7.1.1, 2.7.1.2
   ATP + GLUM → H+ + ADP + D-Glucosamine phosphate  (cytosol)
   Genes: NZ_DS499516_1_218

15. ITP:D-glucosamine 6-phosphotransferase (rxn01442_c0), EC 2.7.1.1, 2.7.1.2
   ITP + GLUM → H+ + IDP + D-Glucosamine phosphate  (cytosol)
   Genes: NZ_DS499516_1_218

16. dATP:D-glucosamine 6-phosphotransferase (rxn01443_c0), EC 2.7.1.1, 2.7.1.2
   dATP + GLUM → H+ + D-Glucosamine phosphate + dADP  (cytosol)
   Genes: NZ_DS499516_1_218

17. ATP:D-hexose 6-phosphotransferase (rxn02042_c0), EC 2.7.1.1, 2.7.1.2
   ATP + D-Hexose → ADP + D-Hexose 6-phosphate  (cytosol)
   Genes: NZ_DS499516_1_218

18. ITP:D-hexose 6-phosphotransferase (rxn02043_c0), EC 2.7.1.1, 2.7.1.2
   ITP + D-Hexose → IDP + D-Hexose 6-phosphate  (cytosol)
   Genes: NZ_DS499516_1_218

19. dATP:D-hexose 6-phosphotransferase (rxn02044_c0), EC 2.7.1.1, 2.7.1.2
   dATP + D-Hexose → dADP + D-Hexose 6-phosphate  (cytosol)
   Genes: NZ_DS499516_1_218

20. ATP:D-hexose 6-phosphotransferase (rxn02057_c0), EC 2.7.1.1, 2.7.1.2
   ATP + Sorbitol → H+ + ADP + Sorbitol 6-phosphate  (cytosol)
   Genes: NZ_DS499516_1_218

21. ITP:D-hexose 6-phosphotransferase (rxn02059_c0), EC 2.7.1.1, 2.7.1.2
   ITP + Sorbitol → H+ + IDP + Sorbitol 6-phosphate  (cytosol)
   Genes: NZ_DS499516_1_218

22. dATP:D-hexose 6-phosphotransferase (rxn02060_c0), EC 2.7.1.1, 2.7.1.2
   dATP + Sorbitol → H+ + dADP + Sorbitol 6-phosphate  (cytosol)
   Genes: NZ_DS499516_1_218

23. alpha-D-Hexose 1-phosphate 1,6-phosphomutase (rxn02379_c0), EC 5.4.2.2
   alpha-D-Hexose 1-phosphate ⇌ alpha-D-Hexose 6-phosphate  (cytosol)
   Genes: NZ_DS499514_1_26

24. ITP:D-glucose 6-phosphotransferase (rxn15058_c0), EC 2.7.1.1, 2.7.1.2
   ITP + ALPHA-D-GLUCOSE → H+ + IDP + 6-O-phosphonato-alpha-D-glucopyranose  (cytosol)
   Genes: NZ_DS499516_1_218

25. ITP:D-glucose 6-phosphotransferase (rxn15059_c0), EC 2.7.1.1, 2.7.1.2
   beta-D-Glucose + ITP → H+ + IDP + beta-D-Glucose 6-phosphate  (cytosol)
   Genes: NZ_DS499516_1_218

26. ATP:D-fructose 6-phosphotransferase (rxn15081_c0), EC 2.7.1.1, 2.7.1.2
   ATP + D-Fructose → H+ + ADP + 6-O-phosphonato-beta-D-fructofuranose  (cytosol)
   Genes: NZ_DS499516_1_218

27. ITP:D-fructose 6-phosphotransferase (rxn15084_c0), EC 2.7.1.1, 2.7.1.2
   ITP + D-Fructose → H+ + IDP + 6-O-phosphonato-beta-D-fructofuranose  (cytosol)
   Genes: NZ_DS499516_1_218

28. D-Ribose 1,5-phosphomutase (rxn15115_c0), EC 5.4.2.2
   Ribose 1-phosphate ⇌ alpha-D-Ribose 5-phosphate  (cytosol)
   Genes: NZ_DS499514_1_26

29. dATP:D-glucose 6-phosphotransferase (rxn15148_c0), EC 2.7.1.1, 2.7.1.2
   dATP + ALPHA-D-GLUCOSE → H+ + dADP + 6-O-phosphonato-alpha-D-glucopyranose  (cytosol)
   Genes: NZ_DS499516_1_218

30. dATP:D-glucose 6-phosphotransferase (rxn15149_c0), EC 2.7.1.1, 2.7.1.2
   beta-D-Glucose + dATP → H+ + dADP + beta-D-Glucose 6-phosphate  (cytosol)
   Genes: NZ_DS499516_1_218

31. dATP:D-fructose 6-phosphotransferase (rxn15150_c0), EC 2.7.1.1, 2.7.1.2
   D-Fructose + dATP → H+ + dADP + 6-O-phosphonato-beta-D-fructofuranose  (cytosol)
   Genes: NZ_DS499516_1_218

32. ATP:D-mannose 6-phosphotransferase (rxn15173_c0), EC 2.7.1.1, 2.7.1.2
   ATP + ALPHA-D-MANNOSE → H+ + ADP + D-mannose-6-phosphate  (cytosol)
   Genes: NZ_DS499516_1_218

33. ATP:D-mannose 6-phosphotransferase (rxn15174_c0), EC 2.7.1.1, 2.7.1.2
   ATP + beta-D-Mannose → H+ + ADP + D-mannose-6-phosphate  (cytosol)
   Genes: NZ_DS499516_1_218

34. ITP:D-mannose 6-phosphotransferase (rxn15175_c0), EC 2.7.1.1, 2.7.1.2
   ITP + ALPHA-D-MANNOSE → H+ + IDP + D-mannose-6-phosphate  (cytosol)
   Genes: NZ_DS499516_1_218

35. ITP:D-mannose 6-phosphotransferase (rxn15176_c0), EC 2.7.1.1, 2.7.1.2
   ITP + beta-D-Mannose → H+ + IDP + D-mannose-6-phosphate  (cytosol)
   Genes: NZ_DS499516_1_218

36. dATP:D-mannose 6-phosphotransferase (rxn15180_c0), EC 2.7.1.1, 2.7.1.2
   dATP + ALPHA-D-MANNOSE → H+ + D-mannose-6-phosphate + dADP  (cytosol)
   Genes: NZ_DS499516_1_218

37. dATP:D-mannose 6-phosphotransferase (rxn15181_c0), EC 2.7.1.1, 2.7.1.2
   dATP + beta-D-Mannose → H+ + D-mannose-6-phosphate + dADP  (cytosol)
   Genes: NZ_DS499516_1_218

38. ATP:alpha-D-glucose 6-phosphotransferase (rxn15249_c0), EC 2.7.1.1, 2.7.1.2
   ATP + ALPHA-D-GLUCOSE → H+ + ADP + 6-O-phosphonato-alpha-D-glucopyranose  (cytosol)
   Genes: NZ_DS499516_1_218

39. ATP:D-glucosamine 6-phosphotransferase (rxn15284_c0), EC 2.7.1.1, 2.7.1.2
   ATP + beta-D-Glucosamine → H+ + ADP + D-Glucosamine phosphate  (cytosol)
   Genes: NZ_DS499516_1_218

40. ITP:D-glucosamine 6-phosphotransferase (rxn15287_c0), EC 2.7.1.1, 2.7.1.2
   ITP + beta-D-Glucosamine → H+ + IDP + D-Glucosamine phosphate  (cytosol)
   Genes: NZ_DS499516_1_218

41. dATP:D-glucosamine 6-phosphotransferase (rxn15288_c0), EC 2.7.1.1, 2.7.1.2
   dATP + beta-D-Glucosamine → H+ + D-Glucosamine phosphate + dADP  (cytosol)
   Genes: NZ_DS499516_1_218

42. ATP:D-fructose 6-phosphotransferase (rxn15435_c0), EC 2.7.1.1, 2.7.1.2
   ATP + FRUCTOSE → H+ + ADP + 6-O-phosphonato-beta-D-fructofuranose  (cytosol)
   Genes: NZ_DS499516_1_218

Genes: NZ_DS499516_1_218, NZ_DS499514_1_26